1460650.0 (lanl/friendlyNets): Glyoxylate and dicarboxylate metabolism
Organism: Bacillus sp. JCM 19056
9 reactions and 10 genes.
The model file names no subsystems; reactions are grouped by the subsystem or pathway that their identifiers have in BiGG, VMH, KEGG or MetaCyc, so a group may be only a fragment of its pathway.

- NAD + Glycerate <-> Tartronate semialdehyde + NADH + H+ in the cytosol. (R)-Glycerate:NAD+ oxidoreductase (EC 1.1.1.60), encoded by WP_146283581.1.
- NADP + Glycerate <-> NADPH + H+ + Tartronate semialdehyde in the cytosol. (R)-Glycerate:NADP+ oxidoreductase (EC 1.1.1.60), encoded by WP_146283581.1.
- Glycolate + NADP <-> NADPH + Glyoxalate + H+ in the cytosol. Glycolate:NADP+ oxidoreductase (EC 1.1.1.26, 1.1.1.79), encoded by WP_070082431.1 or WP_094247881.1 or WP_070082431.1.
- NAD + Glycolate <-> NADH + Glyoxalate + H+ in the cytosol. Glycolate:NAD+ oxidoreductase (EC 1.1.1.26, 1.1.1.29, 1.1.99.14), encoded by WP_070082431.1.
- 4-Hydroxy-2-oxoglutarate <-> Pyruvate + Glyoxalate in the cytosol. 4-hydroxy-2-oxoglutarate glyoxylate-lyase (pyruvate-forming) (EC 4.1.3.16, 4.1.3.42), encoded by WP_076851242.1 and WP_076851242.1.
- 2 H2O + O2 -> 2 H2O2 in the cytosol. hydrogen-peroxide:hydrogen-peroxide oxidoreductase (EC 1.11.1.21, 1.11.1.6), encoded by WP_077723042.1 or WP_048367812.1 or WP_003155420.1.
- O2 + Glycolate -> H2O2 + Glyoxalate in the cytosol. Glycolate:oxygen 2-oxidoreductase (EC 1.1.3.15), encoded by WP_025649708.1.
- H2O + 10-Formyltetrahydrofolate -> Formate + H+ + Tetrahydrofolate in the cytosol. 10-Formyltetrahydrofolate amidohydrolase (EC 3.5.1.10), encoded by WP_176283284.1.
- 2 Oxidizedferredoxin + 2 L-Glutamate <-> 2 Reducedferredoxin + 2-Oxoglutarate + L-Glutamine + 2 H+ in the cytosol. L-Glutamate:ferredoxin oxidoreductase (transaminating) (EC 1.4.7.1), encoded by WP_167859952.1.